One subsystem of AGORA2 Staphylococcus sciuri subsp sciuri Z8, a genome-scale metabolic model of Staphylococcus sciuri subsp sciuri Z8, version 2.01: 3 reactions and 3 genes.

- 6,7-dihydrobiopterin + proton + Nicotinamide adenine dinucleotide - reduced -> Nicotinamide adenine dinucleotide + 5,6,7,8-tetrahydrobiopterin in the cytosol. 6, 7-Dihydropteridine Reductase (EC 1.5.1.34), encoded by g.244081.CDS.1128 or g.244081.CDS.2168. MetaNetX MNXR97436.
- GTP + Water -> 7,8-dihydroneopterin 3-triphosphate(4-) + Formate + proton in the cytosol. GTP Cyclohydrolase I (EC 3.5.4.16), encoded by g.244081.CDS.925. Rhea 17476; KEGG R00424; MetaNetX MNXR100453.
- 6,7-dihydrobiopterin + proton + Nicotinamide adenine dinucleotide phosphate - reduced -> Nicotinamide adenine dinucleotide phosphate + 5,6,7,8-tetrahydrobiopterin in the cytosol. NADPH:6, 7-Dihydropteridine Oxidoreductase Ec:1.5.1.34, encoded by g.244081.CDS.1128 or g.244081.CDS.2168. MetaNetX MNXR105334.

Genes: g.244081.CDS.1128, g.244081.CDS.2168, g.244081.CDS.925

Subsystem: Tetrahydrobiopterin metabolism